Reactions with no subsystem in Gluconacetobacter xylinus (strain NBRC 3288 / BCRC 11682 / LMG 1693) (part 3 of 5)
Subsystem of Path2Models BMID000000140334, a genome-scale metabolic model of Gluconacetobacter xylinus (strain NBRC 3288 / BCRC 11682 / LMG 1693). It holds 692 reactions and 695 genes.

- 2 H(+) + a [2-oxoglutarate dehydrogenase E2 protein] N6-lipoyl-L-lysine + 2-oxoglutarate ⇌ a [2-oxoglutarate dehydrogenase E2 protein] N6-S-succinyldihydrolipoyl-L-lysine + CO(2) in the intracellular. MNXR19607_i (EC 1.2.4.2), encoded by MetaCyc_GHBT_2033_MONOMER or MetaCyc_GHBT_2034_MONOMER.
- CO(2) + NH4(+) + a D-amino acid ⇌ N-carbamoyl-D-amino acid + H2O in the intracellular. N -Carbamoyl-D-amino acid amidohydrolase (EC 3.5.1.77), encoded by MetaCyc_GHBT_107_MONOMER.
- H(+) + 3-methyl-2-oxobutanoate ⇌ CO(2) + isobutyraldehyde in the intracellular. MNXR22886_i (EC 4.1.1.72), encoded by MetaCyc_GHBT_2372_MONOMER.
- CO(2) + a 3-oxoacyl-[acp] + holo-[acyl-carrier protein] ⇌ a 2,3,4-saturated fatty acyl-[acp] + a malonyl-[acp] in the intracellular. MNXR36837_i (EC 2.3.1.41), encoded by MetaCyc_GHBT_42_MONOMER or MetaCyc_GHBT_929_MONOMER.
- a 1,2-diacylglycerol-3-phosphate + holo-[acyl-carrier protein] ⇌ 1-acyl-sn-glycerol 3-phosphate + a 2,3,4-saturated fatty acyl-[acp] in the intracellular. MNXR63931_i (EC 2.3.1.51), no gene assigned.
- a 1,2-diacylglycerol-3-phosphate + holo-[acyl-carrier protein] ⇌ 1-acyl-sn-glycerol 3-phosphate + acyl-[acyl-carrier protein] in the intracellular. acyl-ACP:1-acyl-sn-glycerol-3-phosphate 2-O-acyltransferase (EC 2.3.1.51), encoded by MetaCyc_GHBT_990_MONOMER or MetaCyc_GHBT_1481_MONOMER.
- sn-glycerol 3-phosphate(2-) + acyl-[acyl-carrier protein] ⇌ 1-acyl-sn-glycerol 3-phosphate + holo-[acyl-carrier protein] in the intracellular. acyl-ACP:sn-glycerol-3-phosphate 1-O-acyltransferase (EC 2.3.1.15), no gene assigned.
- intracellular S0 + holo-[acyl-carrier protein] ⇌ a perthiol + intracellular S0 in the intracellular. MNXR37479_i, no gene assigned.
- a DsrEFH complex + a perthiol ⇌ [DsrEFH complex] persulfide + holo-[acyl-carrier protein] in the intracellular. MNXR37480_i, no gene assigned.
- a DsrEFH complex + [DsrC] persulfide ⇌ [DsrEFH complex] persulfide + a DsrC sulfur carrier protein in the intracellular. MNXR21810_i, no gene assigned.
- a DsrC protein with an intramolecular disulfide bond ⇌ a DsrC sulfur carrier protein in the intracellular. MNXR21792_i, no gene assigned.
- 3 H2O + [DsrC] persulfide ⇌ HSO(3)(-) + a DsrC sulfur carrier protein in the intracellular. MNXR21790_i (EC 1.8.99.1), encoded by MetaCyc_GHBT_634_MONOMER.
- H(+) + HSO(3)(-) ⇌ HSO(3)(-) in the intracellular. MNXR23192_i, no gene assigned.
- H(+) + thioredoxin disulfide + HSO(3)(-) + hydrogen sulfide ⇌ thioredoxin + trioxidosulfanidosulfate(1-) in the intracellular. MNXR63944_i (EC 2.8.1.-), encoded by MetaCyc_GHBT_729_MONOMER or MetaCyc_GHBT_743_MONOMER.
- thioredoxin ⇌ thioredoxin disulfide + 2 e(-) in the intracellular. MNXR64198_i, no gene assigned.
- thioredoxin + alkyl hydroperoxide ⇌ thioredoxin disulfide + H2O + a primary alcohol in the intracellular. MNXR63926_i (EC 1.11.1.15), encoded by MetaCyc_GHBT_167_MONOMER or MetaCyc_GHBT_1110_MONOMER or MetaCyc_GHBT_1352_MONOMER or MetaCyc_GHBT_1483_MONOMER or MetaCyc_GHBT_2136_MONOMER.
- A + alkyl hydroperoxide ⇌ 2 a primary alcohol in the intracellular. MNXR57437_i (EC 1.11.2.3), encoded by MetaCyc_GHBT_255_MONOMER.
- [protein]-disulfide + H2O + a primary alcohol ⇌ alkyl hydroperoxide + 2 peptidyl-cysteine in the intracellular. MNXR61450_i (EC 1.11.1.15), encoded by MetaCyc_GHBT_167_MONOMER or MetaCyc_GHBT_1110_MONOMER or MetaCyc_GHBT_1352_MONOMER or MetaCyc_GHBT_1483_MONOMER or MetaCyc_GHBT_2136_MONOMER.
- H2O + NAD(+) + a primary alcohol ⇌ H(+) + NADH(2-) + alkyl hydroperoxide in the intracellular. MNXR62107_i (EC 1.8.1.-), encoded by MetaCyc_GHBT_2031_MONOMER.
- H(+) + NADH(2-) + a [pyruvate dehydrogenase E2 protein] N6-lipoyl-L-lysine ⇌ a [pyruvate dehydrogenase E2 protein] N6-dihydrolipoyl-L-lysine + NAD(+) in the intracellular. MNXR24110_i (EC 1.8.1.4), encoded by MetaCyc_GHBT_3224_MONOMER or MetaCyc_GHBT_765_MONOMER or MetaCyc_GHBT_2035_MONOMER.
- CoA + a [pyruvate dehydrogenase E2 protein] N6-S-acetyldihydrolipoyl-L-lysine ⇌ a [pyruvate dehydrogenase E2 protein] N6-dihydrolipoyl-L-lysine + acetyl-CoA(4-) in the intracellular. MNXR24111_i (EC 2.3.1.12), no gene assigned.
- acetoacetate + L-3-aminobutanoyl-CoA(3-) ⇌ acetyl-CoA(4-) + (5S)-5-amino-3-oxohexanoic acid zwitterion in the intracellular. MNXR20687_i, no gene assigned.
- CoA + a [methyl-Co(III) corrinoid Fe-S protein] + carbon monoxide ⇌ acetyl-CoA(4-) + a [Co(I) corrinoid Fe-S protein] in the intracellular. MNXR61853_i (EC 2.3.1.169), encoded by MetaCyc_GHBT_3078_MONOMER or MetaCyc_GHBT_118_MONOMER.
- 5-methyltetrahydrofolate(2-) + a [Co(I) corrinoid Fe-S protein] ⇌ (6S)-5,6,7,8-tetrahydrofolate + a [methyl-Co(III) corrinoid Fe-S protein] in the intracellular. MNXR20546_i (EC 2.1.1.258), no gene assigned.
- (6R)-5,10-methylenetetrahydrofolate + H2O ⇌ formaldehyde + (6S)-5,6,7,8-tetrahydrofolate in the intracellular. R09093, no gene assigned.
- 2 H2O + formaldehyde ⇌ methanol + hydrogen peroxide in the intracellular. methanol:hydrogen-peroxide oxidoreductase (EC 1.11.1.21, 1.11.1.6, 1.11.1.7), encoded by GLX_03140.
- H2O + an oxidized electron-transfer flavoprotein + sarcosine ⇌ a reduced electron-transfer flavoprotein + glycine + formaldehyde in the intracellular. MNXR24757_i (EC 1.5.8.3), no gene assigned.
- an oxidized electron-transfer flavoprotein + decanoyl-CoA ⇌ a reduced electron-transfer flavoprotein + trans-dec-2-enoyl-CoA in the intracellular. MNXR63112_i (EC 1.3.8.7), encoded by MetaCyc_GHBT_249_MONOMER or MetaCyc_GHBT_250_MONOMER or MetaCyc_GHBT_1169_MONOMER or MetaCyc_GHBT_2370_MONOMER.
- an oxidized electron-transfer flavoprotein + a medium-chain 2,3,4-saturated fatty acyl CoA ⇌ a reduced electron-transfer flavoprotein + a medium-chain trans-2,3-dehydroacyl-CoA in the intracellular. MNXR62459_i (EC 1.3.8.7), encoded by MetaCyc_GHBT_249_MONOMER or MetaCyc_GHBT_250_MONOMER or MetaCyc_GHBT_1169_MONOMER or MetaCyc_GHBT_2370_MONOMER.
- an oxidized electron-transfer flavoprotein + a 2,3,4-saturated fatty acyl CoA ⇌ a reduced electron-transfer flavoprotein + a trans-2-enoyl-CoA in the intracellular. MNXR61857_i (EC 1.3.8.-), encoded by MetaCyc_GHBT_249_MONOMER or MetaCyc_GHBT_250_MONOMER or MetaCyc_GHBT_1169_MONOMER or MetaCyc_GHBT_2370_MONOMER.
- crotonoyl-CoA(4-) + a reduced electron-transfer flavoprotein ⇌ an oxidized electron-transfer flavoprotein + butanoyl-CoA in the intracellular. MNXR20180_i (EC 1.3.8.1), no gene assigned.
- an oxidized electron-transfer flavoprotein + propanoyl-CoA ⇌ a reduced electron-transfer flavoprotein + acryloyl-CoA(4-) in the intracellular. MNXR62076_i (EC 1.3.8.-), no gene assigned.
- acetoacetate + butanoyl-CoA ⇌ butyrate + acetoacetyl-CoA in the intracellular. MNXR61623_i (EC 2.8.3.9), no gene assigned.
- CoA + acetoacetyl-CoA ⇌ 2 acetyl-CoA(4-) in the intracellular. MNXR61851_i (EC 2.3.1.9), no gene assigned.
- CoA + CO(2) + an acetoacetyl-[acp] ⇌ acetyl-CoA(4-) + a malonyl-[acp] in the intracellular. MNXR19386_i (EC 2.3.1.180), encoded by MetaCyc_GHBT_42_MONOMER or MetaCyc_GHBT_929_MONOMER.
- CoA + 3-oxo-5,6-dehydrosuberyl-CoA ⇌ acetyl-CoA(4-) + 2,3-dehydroadipyl-CoA in the intracellular. MNXR63950_i (EC 2.3.1.16, 2.3.1.n11), no gene assigned.
- H2O + 2,3-dehydroadipyl-CoA ⇌ 3-hydroxyadipyl-CoA in the intracellular. MNXR63951_i (EC 4.2.1.17), encoded by MetaCyc_GHBT_2361_MONOMER.
- CoA + 3-oxo-fatty acyl-CoA(4-) ⇌ acetyl-CoA(4-) + a 2,3,4-saturated fatty acyl CoA in the intracellular. MNXR61995_i (EC 2.3.1.16), no gene assigned.
- CoA + 3-oxoadipyl-CoA(5-) ⇌ acetyl-CoA(4-) + succinyl-CoA in the intracellular. MNXR63213_i (EC 2.3.1.174), no gene assigned.
- ADP + phosphate + succinyl-CoA ⇌ CoA + succinate(2-) + ATP in the intracellular. MNXR64187_i (EC 6.2.1.5), encoded by MetaCyc_GHBT_32_MONOMER or MetaCyc_GHBT_33_MONOMER.
- succinate(2-) + a menaquinone ⇌ a menaquinol + fumarate(2-) in the intracellular. MNXR52112_i (EC 1.3.5.4), encoded by MetaCyc_GHBT_2023_MONOMER.
- protoporphyrinogen(2-) + 3 a menaquinone ⇌ 3 a menaquinol + Protoporphyrin in the intracellular. MNXR63934_i (EC 1.3.5.3), no gene assigned.
- a menaquinol + oxaloacetate ⇌ a menaquinone + (S)-malate in the intracellular. MNXR52452_i (EC 1.1.5.4), no gene assigned.
- L-canavanine + fumarate(2-) ⇌ canavaninosuccinate in the intracellular. MNXR22505_i (EC 4.3.2.1), encoded by MetaCyc_GHBT_17_MONOMER.
- H(+) + canavaninosuccinate + diphosphate(3-) + AMP ⇌ O-ureidohomoserine + ATP + L-aspartate(1-) in the intracellular. MNXR20784_i (EC 6.3.4.5), encoded by MetaCyc_GHBT_673_MONOMER.
- carbamoyl phosphate(2-) + L-canaline ⇌ O-ureidohomoserine + phosphate in the intracellular. MNXR23556_i (EC 2.1.3.-), encoded by MetaCyc_GHBT_1302_MONOMER.
- CO(2) + succinate(2-) + peptide-3-hydroxy-L-aspartate ⇌ a [protein]-L-aspartate + 2-oxoglutarate + dioxygen in the intracellular. MNXR62060_i (EC 1.14.11.16), encoded by MetaCyc_GHBT_377_MONOMER or MetaCyc_GHBT_1236_MONOMER.
- CoA + 2-oxoglutarate + NAD(+) ⇌ NADH(2-) + CO(2) + succinyl-CoA in the intracellular. MNXR61625_i, encoded by MetaCyc_GHBT_2033_MONOMER or MetaCyc_GHBT_2034_MONOMER.
- H2O + (S)-2,3,4,5-tetrahydrodipicolinate(2-) + succinyl-CoA ⇌ CoA + L-2-succinylamino-6-oxoheptanedioate(3-) in the intracellular. MNXR64196_i (EC 2.3.1.117), encoded by MetaCyc_GHBT_2663_MONOMER.
- CoA + O-succinyl-L-homoserinate(1-) ⇌ L-homoserine zwitterion + succinyl-CoA in the intracellular. MNXR61980_i (EC 2.3.1.46), no gene assigned.
- H(+) + CoA + N(2)-(3-carboxylatopropionyl)-L-arginine(1-) ⇌ L-argininium(1+) + succinyl-CoA in the intracellular. MNXR61879_i (EC 2.3.1.109), no gene assigned.
- CO(2) + phosphoenolpyruvate + IDP ⇌ ITP(3-) + oxaloacetate in the intracellular. MNXR62608_i (EC 4.1.1.32), encoded by MetaCyc_GHBT_917_MONOMER.
- oxaloacetate + phosphate ⇌ bicarbonate + phosphoenolpyruvate in the intracellular. MNXR6776_i (EC 4.1.1.31), encoded by MetaCyc_GHBT_917_MONOMER.
- 2 H(+) + carbamoyl phosphate(2-) + 2 ADP + phosphate ⇌ NH4(+) + 2 ATP + bicarbonate in the intracellular. R07641 (EC 6.3.4.16, 6.3.5.5), encoded by MetaCyc_GHBT_1022_MONOMER or MetaCyc_GHBT_1023_MONOMER.
- H(+) + ADP + phosphate + malonyl-CoA ⇌ acetyl-CoA(4-) + ATP + bicarbonate in the intracellular. MNXR61852_i (EC 6.4.1.2), encoded by MetaCyc_GHBT_1976_MONOMER or MetaCyc_GHBT_1977_MONOMER or MetaCyc_GHBT_2623_MONOMER.
- H(+) + 3-oxo-24-(isopropanoyl)-cholest-4,24-dien-26-oyl-CoA + ADP + phosphate ⇌ 3-oxo-24-ethyl-cholest-4,24-dien-26-oyl-CoA + ATP + bicarbonate in the intracellular. MNXR22361_i (EC 6.4.1.-), no gene assigned.
- 3-oxo-24-ethyl-cholest-4,24-dien-26-oyl-CoA + AH2 ⇌ 3-oxo-24-ethyl-cholest-4-en-26-oyl-CoA + an oxidized electron acceptor in the intracellular. MNXR62687_i (EC 1.3.99.-), no gene assigned.
- 2 H(+) + 3-oxo-24-ethyl-cholest-4-en-26-oate + CoA + ATP ⇌ 3-oxo-24-ethyl-cholest-4-en-26-oyl-CoA + diphosphate(3-) + AMP in the intracellular. MNXR22363_i (EC 6.2.1.-), no gene assigned.
- H(+) + MoO2-molybdopterin cofactor + GTP ⇌ diphosphate(3-) + Mo(VI)-molybdopterin guanine dinucleotide in the intracellular. MNXR63860_i (EC 2.7.7.77), encoded by MetaCyc_GHBT_140_MONOMER.
- ATP + a glutamine synthase ⇌ diphosphate(3-) + adenylyl-glutamine synthase in the intracellular. MNXR20434_i (EC 2.7.7.42), encoded by MetaCyc_GHBT_1109_MONOMER.
- diphosphate(3-) + RNA ⇌ RNA + ribonucleoside triphosphate in the intracellular. MNXR14612_i (EC 2.7.7.48, 2.7.7.6), encoded by MetaCyc_GHBT_1065_MONOMER or MetaCyc_GHBT_1094_MONOMER or MetaCyc_GHBT_1095_MONOMER.
- RNA + ribonucleoside diphosphate ⇌ RNA + phosphate in the intracellular. MNXR17217_i (EC 2.7.7.56, 2.7.7.8), encoded by MetaCyc_GHBT_2001_MONOMER or MetaCyc_GHBT_1998_MONOMER.
- RNA + H2O ⇌ a 3' phosphooligonucleotide + nucleoside 3'-phosphate in the intracellular. MNXR61660_i (EC 3.1.27.1, 3.1.27.5), encoded by MetaCyc_GHBT_516_MONOMER.
- H(+) + ATP + ribonucleoside diphosphate ⇌ ribonucleoside triphosphate + ADP in the intracellular. ATP:nucleoside-diphosphate phosphotransferase (EC 2.7.4.6), encoded by MetaCyc_GHBT_2750_MONOMER.
- thioredoxin + ribonucleoside triphosphate ⇌ thioredoxin disulfide + H2O + 2'-deoxyribonucleoside triphosphate in the intracellular. 2'-Deoxyribonucleoside triphosphate:oxydized-thioredoxin 2'-oxidoreductase (EC 1.17.4.2), encoded by MetaCyc_GHBT_785_MONOMER.
- H2O + 2'-deoxyribonucleoside triphosphate + an oxidized flavodoxin ⇌ a reduced flavodoxin + ribonucleoside triphosphate in the intracellular. MNXR62120_i, encoded by MetaCyc_GHBT_785_MONOMER.
- 7-oxoheptanoyl-[acyl-carrier-protein]: + an oxidized flavodoxin + H2O ⇌ a pimelyl-[acp] + a reduced flavodoxin + H(+) in the intracellular. RXN-13837, no gene assigned.
- acyl-[acyl-carrier protein] + 2 a reduced flavodoxin + 3 dioxygen ⇌ a pimelyl-[acp] + an n-alkanal + 2 an oxidized flavodoxin + 3 H2O + H(+) in the intracellular. RXN-13834, no gene assigned.
- a 7,8-dihydroxy-long-chain acyl-[acp]: + dioxygen + a reduced flavodoxin ⇌ 7-oxoheptanoyl-[acyl-carrier-protein]: + an n-alkanal + 2 H2O + an oxidized flavodoxin in the intracellular. RXN-13991, no gene assigned.
- a 7-hydroxy-long-chain acyl-[acp]: + a reduced flavodoxin + dioxygen ⇌ a 7,8-dihydroxy-long-chain acyl-[acp]: + an oxidized flavodoxin + H2O in the intracellular. RXN-13836, no gene assigned.
- acyl-[acyl-carrier protein] + a reduced flavodoxin + dioxygen ⇌ a 7-hydroxy-long-chain acyl-[acp]: + an oxidized flavodoxin + H2O in the intracellular. RXN-13835, no gene assigned.
- H2O + dGTP(3-) + an oxidized flavodoxin ⇌ a reduced flavodoxin + GTP in the intracellular. MNXR24366_i, no gene assigned.
- H2O + dCTP(3-) + an oxidized flavodoxin ⇌ a reduced flavodoxin + CTP(3-) in the intracellular. MNXR24363_i, no gene assigned.
- H2O + an oxidized flavodoxin + dUTP(3-) ⇌ UTP (3-) + a reduced flavodoxin in the intracellular. MNXR24364_i, no gene assigned.
- H2O + dATP + an oxidized flavodoxin ⇌ ATP + a reduced flavodoxin in the intracellular. MNXR24365_i, no gene assigned.
- H(+) + 2 H(+) + UMP(2-) + 2 phosphate ⇌ UTP (3-) + 2 H2O in the intracellular. MNXR14429_i (EC 3.1.3.2, 3.6.1.29, 3.6.1.5), no gene assigned.
- H(+) + a 1,2-diacylglycerol-3-phosphate + CTP(3-) ⇌ diphosphate(3-) + a CDP-2,3,4-saturated-diacylglycerol in the intracellular. MNXR63932_i (EC 2.7.7.41), encoded by MetaCyc_GHBT_2647_MONOMER.
- ATP + messenger RNA ⇌ diphosphate(3-) + messenger RNA in the intracellular. MNXR62071_i (EC 2.7.7.19), encoded by MetaCyc_GHBT_1043_MONOMER.
- H2O + messenger RNA ⇌ diphosphate(3-) + an mRNA with a 5'-monophosphate in the intracellular. MNXR63929_i (EC 3.6.1.-), encoded by MetaCyc_GHBT_1038_MONOMER.
- 2 H(+) + 3-oxocholest-4-en-26-oate + CoA + ATP ⇌ diphosphate(3-) + AMP + 3-oxocholest-4-en-26-oyl-CoA in the intracellular. MNXR62670_i (EC 6.2.1.3), encoded by MetaCyc_GHBT_56_MONOMER.
- AH2 + 3-oxocholest-4,24-dien-26-oyl-CoA ⇌ 3-oxocholest-4-en-26-oyl-CoA + an oxidized electron acceptor in the intracellular. MNXR62671_i (EC 1.3.99.-), no gene assigned.
- 3-oxo-23,24-bisnorchol-4-en-22-oyl-CoA + an oxidized electron acceptor ⇌ 3-oxo-23,24-bisnorchol-4,17(20)-dien-22-oyl-CoA + AH2 in the intracellular. MNXR62678_i (EC 1.3.99.-), no gene assigned.
- 3-oxo-23,24-bisnorchol-4,17(20)-dien-22-oyl-CoA + H2O ⇌ 3-oxo-23,24-bisnorchol-4-en-17-ol-22-oyl-CoA in the intracellular. MNXR22339_i (EC 4.2.1.-), no gene assigned.
- androstenedione + propanoyl-CoA ⇌ 3-oxo-23,24-bisnorchol-4-en-17-ol-22-oyl-CoA in the intracellular. MNXR62679_i (EC 2.3.1.-), no gene assigned.
- 3-oxochol-4-en-24-oyl-CoA + an oxidized electron acceptor ⇌ 3-oxochol-4,22-dien-24-oyl-CoA + AH2 in the intracellular. MNXR62673_i (EC 1.3.99.-), no gene assigned.
- pyruvate + AH2 ⇌ (R)-lactate + an oxidized electron acceptor in the intracellular. (R)-2-hydroxy-acid:acceptor 2-oxidoreductase (EC 1.1.99.6), encoded by MetaCyc_GHBT_122_MONOMER or MetaCyc_GHBT_354_MONOMER or MetaCyc_GHBT_1115_MONOMER or MetaCyc_GHBT_1490_MONOMER.
- H2O + a D-amino acid + an oxidized electron acceptor ⇌ H(+) + NH4(+) + AH2 + a 2-oxocarboxylate in the intracellular. D-amino-acid:(acceptor) oxidoreductase (deaminating) (EC 1.4.99.1), encoded by MetaCyc_GHBT_109_MONOMER or MetaCyc_GHBT_287_MONOMER or MetaCyc_GHBT_1434_MONOMER.
- AH2 + poly(sulfide) macromolecule ⇌ poly(sulfide) macromolecule + hydrogen sulfide + an oxidized electron acceptor in the intracellular. MNXR63485_i (EC 1.97.1.3), encoded by MetaCyc_GHBT_1410_MONOMER.
- H(+) + NADH(2-) + an oxidized electron acceptor ⇌ AH2 + NAD(+) in the intracellular. NADH:acceptor oxidoreductase (EC 1.6.99.3, 1.6.99.5), encoded by MetaCyc_GHBT_297_MONOMER or MetaCyc_GHBT_1197_MONOMER or MetaCyc_GHBT_2012_MONOMER or MetaCyc_GHBT_883_MONOMER or MetaCyc_GHBT_884_MONOMER or MetaCyc_GHBT_885_MONOMER or MetaCyc_GHBT_886_MONOMER or MetaCyc_GHBT_887_MONOMER or MetaCyc_GHBT_888_MONOMER or MetaCyc_GHBT_889_MONOMER or MetaCyc_GHBT_890_MONOMER or MetaCyc_GHBT_891_MONOMER or MetaCyc_GHBT_892_MONOMER or MetaCyc_GHBT_893_MONOMER or MetaCyc_GHBT_894_MONOMER or MetaCyc_GHBT_895_MONOMER or MetaCyc_GHBT_1289_MONOMER.
- AH2 + L-xylo-hexos-2-ulose ⇌ L-sorbopyranose + an oxidized electron acceptor in the intracellular. L-sorbose:acceptor 1-oxidoreductase (EC 1.1.99.32), no gene assigned.
- AH2 + L-sorbopyranose ⇌ D-glucitol + an oxidized electron acceptor in the intracellular. D-Sorbitol:(acceptor) 1-oxidoreductase (EC 1.1.99.21), encoded by MetaCyc_GHBT_1180_MONOMER.
- AH2 + 2-dehydro-D-gluconate ⇌ D-gluconate + an oxidized electron acceptor in the intracellular. D-Gluconate:acceptor 2-oxidoreductase (EC 1.1.99.3), encoded by MetaCyc_GHBT_1153_MONOMER.
- H2O + hydroxylamine + an oxidized electron acceptor ⇌ NH4(+) + AH2 + dioxygen in the intracellular. ammonia monooxygenase (EC 1.14.99.39), no gene assigned.
- H(+) + 2-dehydro-L-idonate + AH2 ⇌ L-sorbosone 2,6-lactone + H2O + an oxidized electron acceptor in the intracellular. MNXR63686_i (EC 1.1.1.-), encoded by MetaCyc_GHBT_426_MONOMER.
- L-xylo-hexos-2-ulose ⇌ L-sorbosone 2,6-lactone in the intracellular. MNXR63616_i, no gene assigned.
- H(+) + ascorbate + AH2 ⇌ L-sorbosone 1,4-lactone + an oxidized electron acceptor in the intracellular. MNXR63618_i, encoded by MetaCyc_GHBT_426_MONOMER.
- L-xylo-hexos-2-ulose ⇌ L-sorbosone 1,4-lactone in the intracellular. MNXR63617_i, no gene assigned.
- H(+) + 3-amino-L-alanine + H2O ⇌ 2 NH4(+) + pyruvate in the intracellular. 2,3-diaminopropanoate ammonia-lyase (adding water; pyruvate-forming) (EC 4.3.1.15), encoded by MetaCyc_GHBT_105_MONOMER.
- an alkylamine + a [protein]-L-glutamine ⇌ NH4(+) + a protein-N5-alkylglutamine in the intracellular. MNXR61515_i (EC 2.3.2.13), encoded by MetaCyc_GHBT_2256_MONOMER.
- 4 H(+) + H2O + 4 porphobilinogen(1-) ⇌ 4 H(+) + 4 NH4(+) + hydroxymethylbilane in the intracellular. MNXR37222_i (EC 2.5.1.61), encoded by MetaCyc_GHBT_2704_MONOMER.
- H2O + uroporphyrinogen III(8-) ⇌ hydroxymethylbilane in the intracellular. MNXR32575_i (EC 4.2.1.75), encoded by MetaCyc_GHBT_2705_MONOMER.
- 2 H(+) + H2O + dioxygen + 4-Imidazolone-5-propanoate ⇌ NH4(+) + formate + 4-oxoglutaramate in the intracellular. MNXR63351_i, no gene assigned.
- H(+) + N(2)-formyl-N(1)-(5-phospho-D-ribosyl)glycinamide(2-) + ADP + phosphate ⇌ ATP + formate + N(1)-(5-phospho-D-ribosyl)glycinamide(1-) in the intracellular. glycinamide ribonucleotide transformylase (EC 2.1.2.-), encoded by MetaCyc_GHBT_2751_MONOMER.
- H2O + formyl-L-methionyl peptide ⇌ H(+) + formate + methionyl peptide in the intracellular. Formyl-L-methionyl peptide amidohydrolase (EC 3.5.1.88), encoded by MetaCyc_GHBT_935_MONOMER.
- H2O + formyl-isoglutamine ⇌ formate + L-isoglutamine in the intracellular. MNXR22864_i, no gene assigned.
- an N-formyl-L-methionyl-tRNAmet + H2O ⇌ a L-methionylaminoacyl-tRNA + formate in the intracellular. MNXR19949_i (EC 3.5.1.27), encoded by MetaCyc_GHBT_1641_MONOMER or MetaCyc_GHBT_2668_MONOMER.
- H2O + GTP ⇌ H(+) + formate + 7,8-dihydroneopterin 3'-triphosphate(4-) in the intracellular. GTP 7,8-8,9-dihydrolase (EC 3.5.4.16), encoded by MetaCyc_GHBT_1393_MONOMER.
- 3 H(+) + 5'-deoxyadenosine + formate + L-methionine zwitterion + 4-amino-2-methyl-5-phosphonatomethylpyrimidine(2-) + carbon monoxide ⇌ S-adenosyl-L-methionine + 5-amino-1-(5-phosphonato-D-ribosyl)imidazol-3-ium in the intracellular. MNXR57577_i (EC 4.1.99.17), encoded by MetaCyc_GHBT_2060_MONOMER.
- 2 H(+) + S-adenosyl-L-homocysteine + cobalt-precorrin-6A ⇌ S-adenosyl-L-methionine + cobalt-precorrin-5B in the intracellular. MNXR9218_i (EC 2.1.1.195), encoded by MetaCyc_GHBT_2042_MONOMER.
- H2O + cobalt-precorrin-5A ⇌ H(+) + cobalt-precorrin-5B + acetaldehyde in the intracellular. MNXR9226_i (EC 3.7.1.12), no gene assigned.
- nitroethane + dioxygen ⇌ nitrite + acetaldehyde + MNXM9214_i in the intracellular. MNXR19333_i (EC 1.13.12.16), encoded by MetaCyc_GHBT_1999_MONOMER.
- 2-amino-3-hydroxybutanoic acid ⇌ glycine + acetaldehyde in the intracellular. MNXR63891_i (EC 4.1.2.5), encoded by MetaCyc_GHBT_617_MONOMER.
- 7 H(+) + nitrite + 6 a reduced cytochrome c552 ⇌ 6 an oxidized cytochrome c552 + NH4(+) + 2 H2O in the intracellular. MNXR24220_i (EC 1.7.2.2), encoded by MetaCyc_GHBT_634_MONOMER.
- H(+) + NH4(+) ⇌ NH4(+) in the intracellular. MNXR24226_i, no gene assigned.
- NH4(+) + pyruvate + an electron-transfer-related quinol ⇌ D-alanine zwitterion + H2O + an electron-transfer-related quinone in the intracellular. MNXR49238_i (EC 1.4.5.-), no gene assigned.
- glycerone phosphate + an electron-transfer-related quinol ⇌ an electron-transfer-related quinone + sn-glycerol 3-phosphate(2-) in the intracellular. MNXR49865_i (EC 1.1.5.3), encoded by MetaCyc_GHBT_291_MONOMER or MetaCyc_GHBT_2702_MONOMER.
- H2O + an electron-transfer-related quinone + a D-amino acid ⇌ NH4(+) + a 2-oxocarboxylate + an electron-transfer-related quinol in the intracellular. MNXR62325_i (EC 1.4.5.1), encoded by MetaCyc_GHBT_109_MONOMER or MetaCyc_GHBT_287_MONOMER or MetaCyc_GHBT_1434_MONOMER.
- H(+) + an electron-transfer-related quinone + NADPH ⇌ NADP(+) + an electron-transfer-related quinol in the intracellular. MNXR49847_i (EC 1.6.5.10), encoded by MetaCyc_GHBT_737_MONOMER.
- pyruvate + an electron-transfer-related quinol ⇌ an electron-transfer-related quinone + (R)-lactate in the intracellular. MNXR49244_i (EC 1.1.5.-), encoded by MetaCyc_GHBT_315_MONOMER or MetaCyc_GHBT_1400_MONOMER.
- 2 H(+) + 2 a reduced cytochrome c-553 + pyruvate ⇌ 2 an oxidized cytochrome c-553 + (R)-lactate in the intracellular. MNXR61446_i (EC 1.1.2.5), encoded by MetaCyc_GHBT_315_MONOMER or MetaCyc_GHBT_1400_MONOMER.
- H(+) + NADPH + selenodiglutathione(2-) ⇌ H(+) + NADP(+) + glutathione + glutathioselenol(1-) in the intracellular. MNXR62701_i, no gene assigned.
- H(+) + NADPH + glutathioselenol(1-) ⇌ NADP(+) + glutathione + hydrogen selenide in the intracellular. MNXR62703_i, no gene assigned.
- glutathione + 4-hydroxynon-2-enal ⇌ 4-hydroxy-2-nonenal-glutathione conjugate in the intracellular. MNXR63158_i (EC 2.5.1.18), encoded by MetaCyc_GHBT_3096_MONOMER or MetaCyc_GHBT_3097_MONOMER or MetaCyc_GHBT_1190_MONOMER or MetaCyc_GHBT_1464_MONOMER or MetaCyc_GHBT_2322_MONOMER or MetaCyc_GHBT_2414_MONOMER or MetaCyc_GHBT_2470_MONOMER or MetaCyc_GHBT_2545_MONOMER.
- glutathione + RX ⇌ HX + a glutathione-toxin conjugate in the intracellular. MNXR20437_i (EC 2.5.1.18), encoded by MetaCyc_GHBT_3096_MONOMER or MetaCyc_GHBT_3097_MONOMER or MetaCyc_GHBT_1190_MONOMER or MetaCyc_GHBT_1464_MONOMER or MetaCyc_GHBT_2322_MONOMER or MetaCyc_GHBT_2414_MONOMER or MetaCyc_GHBT_2470_MONOMER or MetaCyc_GHBT_2545_MONOMER.
- H(+) + 2,4-dinitrophenyl-S-glutathione + Cl(-) ⇌ 1-chloro-2,4-dinitrobenzene + glutathione in the intracellular. MNXR61974_i (EC 2.5.1.18), encoded by MetaCyc_GHBT_3096_MONOMER or MetaCyc_GHBT_3097_MONOMER or MetaCyc_GHBT_1190_MONOMER or MetaCyc_GHBT_1464_MONOMER or MetaCyc_GHBT_2322_MONOMER or MetaCyc_GHBT_2414_MONOMER or MetaCyc_GHBT_2470_MONOMER or MetaCyc_GHBT_2545_MONOMER.
- H(+) + NADPH + precorrin-6A ⇌ NADP(+) + precorrin-6B in the intracellular. MNXR32099_i (EC 1.3.1.54), encoded by MetaCyc_GHBT_2046_MONOMER.
- H(+) + NADPH + 2,5-didehydro-D-gluconate ⇌ NADP(+) + 2-dehydro-D-gluconate in the intracellular. 2-dehydro-D-gluconate:NADP+ 2-oxidoreductase (EC 1.1.1.274), encoded by MetaCyc_GHBT_1485_MONOMER.
- 2-dehydro-L-idonate + NADP(+) ⇌ 2,5-didehydro-D-gluconate + NADPH + H(+) in the intracellular. RXN0-7020, encoded by MetaCyc_GHBT_1485_MONOMER.
- H(+) + NADPH + 2,5-didehydro-D-gluconate ⇌ NADP(+) + 5-dehydro-D-gluconate in the intracellular. 5-dehydro-D-gluconate:NADP+ 2-oxidoreductase (EC 1.1.1.-, 1.1.1.215), encoded by MetaCyc_GHBT_1485_MONOMER.
- a quinone + NADPH ⇌ NADP(+) + semiquinone in the intracellular. NADPH2:quinone oxidoreductase (EC 1.6.5.5), encoded by MetaCyc_GHBT_737_MONOMER.
- H(+) + 2 reduced ferredoxin + NADP(+) ⇌ 2 oxidized ferredoxin + NADPH in the intracellular. Ferredoxin:NADP+ oxidoreductase (EC 1.18.1.2), encoded by MetaCyc_GHBT_2599_MONOMER.
- 2 H(+) + reduced ferredoxin ⇌ oxidized ferredoxin + H2 in the intracellular. hydrogen:ferredoxin oxidoreductase (EC 1.12.7.2, 1.12.99.-), no gene assigned.
- H(+) + CO(2) + reduced ferredoxin ⇌ oxidized ferredoxin + H2O + carbon monoxide in the intracellular. MNXR57132_i (EC 1.2.7.4), no gene assigned.
- a (1'-hydroxy-3',5'-dioxo-2'-(3''-oxobutanoyl)cyclohexyl)-3,5-dioxohexanethioate-[PKS-acp] + NADPH ⇌ a (1',5'-dihydroxy-3'-oxo-2'-(3''-oxobutanoyl)cyclohexyl)-3,5-dioxohexanethioate-[PKS-acp] + NADP(+) in the intracellular. MNXR24381_i (EC 1.3.1.-), encoded by MetaCyc_GHBT_375_MONOMER or MetaCyc_GHBT_1002_MONOMER or MetaCyc_GHBT_1408_MONOMER or MetaCyc_GHBT_1726_MONOMER or MetaCyc_GHBT_2003_MONOMER.
- H(+) + (S)-2-hydroxy-2-ethyl-3-oxobutanoate + NADPH ⇌ (2R,3R)-2,3-dihydroxy-3-methylpentanoate + NADP(+) in the intracellular. MNXR3146_i (EC 1.1.1.86), encoded by MetaCyc_GHBT_1728_MONOMER.
- H(+) + N-acetyl-L-2-aminoadipate 6-phosphate + NADPH ⇌ N-acetyl-L-2-aminoadipate semialdehyde + NADP(+) + phosphate in the intracellular. MNXR22677_i, encoded by MetaCyc_GHBT_2562_MONOMER.
- H(+) + H(+) + apo-4'-lycopenoate + NADPH ⇌ apo-4'-lycopenal + H2O + NADP(+) in the intracellular. MNXR62516_i (EC 1.2.1.-), encoded by MetaCyc_GHBT_76_MONOMER or MetaCyc_GHBT_169_MONOMER or MetaCyc_GHBT_277_MONOMER or MetaCyc_GHBT_603_MONOMER or MetaCyc_GHBT_604_MONOMER or MetaCyc_GHBT_605_MONOMER or MetaCyc_GHBT_797_MONOMER or MetaCyc_GHBT_1177_MONOMER or MetaCyc_GHBT_1198_MONOMER or MetaCyc_GHBT_1659_MONOMER or MetaCyc_GHBT_2539_MONOMER.
- H(+) + NADPH + a 3-oxoacyl-[acp] ⇌ NADP(+) + a (3R)-3-hydroxyacyl-[acyl-carrier protein] in the intracellular. MNXR19616_i (EC 1.1.1.100), no gene assigned.
- H2O + a trans-2-enoyl-[acyl-carrier protein] ⇌ a (3R)-3-hydroxyacyl-[acyl-carrier protein] in the intracellular. MNXR19611_i (EC 4.2.1.59), no gene assigned.
- H(+) + a trans-2-enoyl-[acyl-carrier protein] + NADPH ⇌ NADP(+) + a 2,3,4-saturated fatty acyl-[acp] in the intracellular. MNXR20331_i (EC 1.3.1.10), no gene assigned.
- H(+) + NADH(2-) + a trans-2-enoyl-[acyl-carrier protein] ⇌ a 2,3,4-saturated fatty acyl-[acp] + NAD(+) in the intracellular. MNXR20330_i (EC 1.3.1.9), no gene assigned.
- H(+) + NADH(2-) + an [apo BCAA dehydrogenase E2 protein] N6-lipoyl-L-lysine ⇌ an [apo BCAA dehydrogenase E2 protein] N6-dihydrolipoyl-L-lysine + NAD(+) in the intracellular. MNXR22918_i (EC 1.8.1.4), encoded by MetaCyc_GHBT_3224_MONOMER or MetaCyc_GHBT_765_MONOMER or MetaCyc_GHBT_2035_MONOMER.
- H(+) + NADH(2-) + a [lipoyl-carrier protein] N6-lipoyl-L-lysine ⇌ a [lipoyl-carrier protein] N6-dihydrolipoyl-L-lysine + NAD(+) in the intracellular. MNXR61473_i (EC 1.8.1.4), encoded by MetaCyc_GHBT_3224_MONOMER or MetaCyc_GHBT_765_MONOMER or MetaCyc_GHBT_2035_MONOMER.
- H(+) + NADH(2-) + lipoamide ⇌ (R)-dihydrolipoamide + NAD(+) in the intracellular. Dihydrolipoamide:NAD+ oxidoreductase (EC 1.8.1.4), encoded by MetaCyc_GHBT_3224_MONOMER or MetaCyc_GHBT_765_MONOMER or MetaCyc_GHBT_2035_MONOMER.
- 2 H(+) + NADH(2-) + 3-oxo-24-ethyl-cholest-4-en-26-oate ⇌ 3-oxo-24-ethyl-26-al-cholest-4-ene + H2O + NAD(+) in the intracellular. MNXR22364_i (EC 1.2.1.-), no gene assigned.
- H(+) + NADH(2-) + 3-oxo-24-ethyl-26-al-cholest-4-ene ⇌ 3-oxo-24-ethyl-26-hydroxy-cholest-4-ene + NAD(+) in the intracellular. MNXR22365_i (EC 1.1.1.-), no gene assigned.
- H(+) + NADH(2-) + 3-oxo-24-ethyl-cholest-4-ene + dioxygen ⇌ 3-oxo-24-ethyl-26-hydroxy-cholest-4-ene + H2O + NAD(+) in the intracellular. MNXR22366_i (EC 1.14.13.-), no gene assigned.